# Valine, leucine and isoleucine biosynthesis - Saccharolobus islandicus HVE10/4
KEGG pathway sih00290
Organism: Saccharolobus islandicus HVE10/4 (Prokaryotes > Archaea > Thermoproteota > Saccharolobus)
The steps and any description are KEGG's general ones. This genome's genes are matched to them by orthology.
Class: Metabolism > Amino acid metabolism

Leucine biosynthesis, 2-oxoisovalerate => 2-oxoisocaproate (module M00432, complete in this genome)
Step 1: 3-Methyl-2-oxobutanoic acid + Acetyl-CoA => alpha-Isopropylmalate. alpha-Isopropylmalate + CoA <=> Acetyl-CoA + 3-Methyl-2-oxobutanoic acid + H2O (R01213, EC 2.3.3.13). Catalysed by 2-isopropylmalate synthase: SiH_0206, SiH_1944, SiH_1190.
Step 2: alpha-Isopropylmalate <=> (2R,3S)-3-Isopropylmalate. alpha-Isopropylmalate <=> 2-Isopropylmaleate + H2O (R03968, EC 4.2.1.33). Catalysed by 3-isopropylmalate/(R)-2-methylmalate dehydratase large subunit: SiH_0266; 3-isopropylmalate/(R)-2-methylmalate dehydratase small subunit: SiH_0265. Then: (2R,3S)-3-Isopropylmalate <=> 2-Isopropylmaleate + H2O (R04001, EC 4.2.1.33). Catalysed by 3-isopropylmalate/(R)-2-methylmalate dehydratase large subunit: SiH_0266; 3-isopropylmalate/(R)-2-methylmalate dehydratase small subunit: SiH_0265.
Step 3: (2R,3S)-3-Isopropylmalate => 4-Methyl-2-oxopentanoate. (2R,3S)-3-Isopropylmalate + NAD+ <=> (2S)-2-Isopropyl-3-oxosuccinate + NADH + H+ (R04426, EC 1.1.1.85). Catalysed by 3-isopropylmalate dehydrogenase: SiH_1363. Then: 4-Methyl-2-oxopentanoate + CO2 <=> (2S)-2-Isopropyl-3-oxosuccinate (R01652). Non-enzymatic.

Valine/isoleucine biosynthesis, pyruvate => valine / 2-oxobutanoate => isoleucine (module M00019, partly present)
Step 1: Pyruvate => (S)-2-Acetolactate. (S)-2-Acetolactate + CO2 <=> 2 Pyruvate (R00226, EC 2.2.1.6). Catalysed by acetolactate synthase I/II/III large subunit: SiH_1519, SiH_0433, SiH_2096.
Step 2: (S)-2-Acetolactate <=> 3-Hydroxy-3-methyl-2-oxobutanoic acid (R05071, EC 1.1.1.86). Catalysed by ketol-acid reductoisomerase: SiH_0593, SiH_1521.
Step 3: 3-Hydroxy-3-methyl-2-oxobutanoic acid <=> (R)-2,3-Dihydroxy-3-methylbutanoate. (R)-2,3-Dihydroxy-3-methylbutanoate + NADP+ <=> 3-Hydroxy-3-methyl-2-oxobutanoic acid + NADPH + H+ (R04440, EC 1.1.1.86). Catalysed by ketol-acid reductoisomerase: SiH_0593, SiH_1521.
* Alternative to steps 2-3: (S)-2-Acetolactate => (R)-2,3-Dihydroxy-3-methylbutanoate. (R)-2,3-Dihydroxy-3-methylbutanoate + NADP+ <=> (S)-2-Acetolactate + NADPH + H+ (R04439, EC 1.1.1.86). Catalysed by ketol-acid reductoisomerase: SiH_0593, SiH_1521.
Step 4: (R)-2,3-Dihydroxy-3-methylbutanoate => 3-Methyl-2-oxobutanoic acid. (R)-2,3-Dihydroxy-3-methylbutanoate <=> 3-Methyl-2-oxobutanoic acid + H2O (R04441, EC 4.2.1.9). Catalysed by dihydroxy-acid dehydratase: SiH_2201.
Step 5: 3-Methyl-2-oxobutanoic acid => L-Valine. Reaction R01214. No gene is listed for this step.
Step 6: New starting compound: 2-Oxobutanoate => (S)-2-Aceto-2-hydroxybutanoate. Pyruvate + 2-Oxobutanoate <=> (S)-2-Aceto-2-hydroxybutanoate + CO2 (R08648, EC 2.2.1.6). Catalysed by acetolactate synthase I/II/III large subunit: SiH_1519, SiH_0433, SiH_2096.
Step 7: (S)-2-Aceto-2-hydroxybutanoate <=> (R)-3-Hydroxy-3-methyl-2-oxopentanoate (R05069, EC 1.1.1.86). Catalysed by ketol-acid reductoisomerase: SiH_0593, SiH_1521.
Step 8: (R)-3-Hydroxy-3-methyl-2-oxopentanoate <=> (R)-2,3-Dihydroxy-3-methylpentanoate. (R)-2,3-Dihydroxy-3-methylpentanoate + NADP+ <=> (R)-3-Hydroxy-3-methyl-2-oxopentanoate + NADPH + H+ (R05068, EC 1.1.1.86). Catalysed by ketol-acid reductoisomerase: SiH_0593, SiH_1521.
Step 9: (R)-2,3-Dihydroxy-3-methylpentanoate => (S)-3-Methyl-2-oxopentanoic acid. (R)-2,3-Dihydroxy-3-methylpentanoate <=> (S)-3-Methyl-2-oxopentanoic acid + H2O (R05070, EC 4.2.1.9). Catalysed by dihydroxy-acid dehydratase: SiH_2201.
Step 10: (S)-3-Methyl-2-oxopentanoic acid => L-Isoleucine. Reaction R02199. No gene is listed for this step.

Isoleucine biosynthesis, pyruvate => 2-oxobutanoate (module M00535, partly present)
Step 1: Pyruvate => (R)-2-Methylmalate. Reaction R07399. No gene is listed for this step.
Step 2: (R)-2-Methylmalate => 2-Methylmaleate. (R)-2-Methylmalate <=> 2-Methylmaleate + H2O (R03896, EC 4.2.1.35). Catalysed by 3-isopropylmalate/(R)-2-methylmalate dehydratase large subunit: SiH_0266; 3-isopropylmalate/(R)-2-methylmalate dehydratase small subunit: SiH_0265.
Step 3: 2-Methylmaleate => D-erythro-3-Methylmalate. 2-Methylmaleate + H2O <=> D-erythro-3-Methylmalate (R03898, EC 4.2.1.35). Catalysed by 3-isopropylmalate/(R)-2-methylmalate dehydratase large subunit: SiH_0266; 3-isopropylmalate/(R)-2-methylmalate dehydratase small subunit: SiH_0265.
Step 4: D-erythro-3-Methylmalate => 2-Oxobutanoate. 2-Oxobutanoate + CO2 + NADH + H+ <=> D-erythro-3-Methylmalate + NAD+ (R00994, EC 1.1.1.85). Catalysed by 3-isopropylmalate dehydrogenase: SiH_1363.

Further reactions
* L-Threonine => 2-Oxobutanoate. L-Threonine <=> 2-Oxobutanoate + Ammonia (R00996, EC 4.3.1.19). Catalysed by threonine dehydratase: SiH_1829.

Modules complete in this genome
* Leucine biosynthesis, 2-oxoisovalerate => 2-oxoisocaproate (M00432)
